jasmonic acid biosynthesis in an organism or community that the file does not name
Subsystem of filtered-Reactions.tbl (DriesClose/Validation-PaRMMoSaHN), a genome-scale metabolic model of an organism or community that the file does not name. It holds 19 reactions and 1 gene.

reaction | equation | compartment | EC | gene rule | PMID
rxn00598_c0: Succinyl-CoA:acetyl-CoA C-acyltransferase | CoA + 3-Oxoadipyl-CoA => Acetyl-CoA + Succinyl-CoA | cytosol | 2.3.1.9, 2.3.1.16 | KDHFCO_04870 | -
rxn00676_c0: acetyl-CoA:propanoyl-CoA 2-C-acetyltransferase | Acetyl-CoA + Propionyl-CoA <=> CoA + 2-Methylacetoacetyl-CoA | cytosol | 2.3.1.9, 2.3.1.16 | KDHFCO_04870 | -
rxn00874_c0: butanoyl-CoA:acetyl-CoA C-butanoyltransferase | Acetyl-CoA + Butyryl-CoA <=> CoA + 3-Oxohexanoyl-CoA | cytosol | 2.3.1.9, 2.3.1.16 | KDHFCO_04870 | -
rxn02680_c0: Octanoyl-CoA:acetyl-CoA C-acyltransferase | Acetyl-CoA + Octanoyl-CoA <=> CoA + 3-Oxodecanoyl-CoA | cytosol | 2.3.1.9, 2.3.1.16 | KDHFCO_04870 | -
rxn02804_c0: myristoyl-CoA:acetylCoA C-myristoyltransferase | Acetyl-CoA + Myristoyl-CoA <=> CoA + 3-Oxopalmitoyl-CoA | cytosol | 2.3.1.9, 2.3.1.16 | KDHFCO_04870 | -
rxn03243_c0: Decanoyl-CoA:acetyl-CoA C-acyltransferase | Acetyl-CoA + Decanoyl-CoA <=> CoA + 3-Oxododecanoyl-CoA | cytosol | 2.3.1.9, 2.3.1.16 | KDHFCO_04870 | -
rxn03248_c0: Hexanoyl-CoA:acetyl-CoA C-acyltransferase | Acetyl-CoA + Hexanoyl-CoA <=> CoA + 3-Oxooctanoyl-CoA | cytosol | 2.3.1.9, 2.3.1.16 | KDHFCO_04870 | -
rxn03796_c0: rxn03796 | CoA + Benzoyl acetyl-CoA <=> H+ + Acetyl-CoA + Benzoyl-CoA | cytosol | 2.3.1.9, 2.3.1.16 | KDHFCO_04870 | -
rxn05831_c0: Acyl-CoA:acetyl-CoA C-acyltransferase | Acetyl-CoA + Acyl-CoA <=> CoA + 3-Oxoacyl-CoA | cytosol | 2.3.1.9, 2.3.1.16 | KDHFCO_04870 | -
rxn06510_c0: Lauroyl-CoA:acetyl-CoA C-acyltransferase | Acetyl-CoA + Lauroyl-CoA <=> CoA + 3-Oxotetradecanoyl-CoA | cytosol | 2.3.1.9, 2.3.1.16 | KDHFCO_04870 | -
rxn07681_c0: rxn07681 | Acetyl-CoA + OPC6-CoA <=> CoA + 3-Oxo-OPC8-CoA | cytosol | 2.3.1.9, 2.3.1.16 | KDHFCO_04870 | -
rxn07685_c0: rxn07685 | Acetyl-CoA + OPC4-CoA <=> CoA + 3-Oxo-OPC6-CoA | cytosol | 2.3.1.9, 2.3.1.16 | KDHFCO_04870 | -
rxn07689_c0: rxn07689 | Acetyl-CoA + (+)-7-Isojasmonic acid CoA <=> CoA + 3-Oxo-OPC4-CoA | cytosol | 2.3.1.9, 2.3.1.16 | KDHFCO_04870 | -
rxn07727_c0: rxn07727 | Acetyl-CoA + (4Z,7Z,10Z,13Z,16Z,19Z)-Docosahexaenoyl-CoA <=> CoA + (6Z,9Z,12Z,15Z,18Z,21Z)-3-Oxotetracosahexa-6,9,12,15,18,21-enoyl-CoA | cytosol | 2.3.1.9, 2.3.1.16 | KDHFCO_04870 | -
rxn07743_c0: rxn07743 | Acetyl-CoA + (4Z,7Z,10Z,13Z,16Z)-Docosapentaenoyl-CoA <=> CoA + (6Z,9Z,12Z,15Z,18Z)-3-Oxotetracosapenta-6,9,12,15,18-enoyl-CoA | cytosol | 2.3.1.9, 2.3.1.16 | KDHFCO_04870 | -
rxn07880_c0: 7-methyl-3-oxo-6-octenoyl-CoA:acetyl-CoA C-acyltransferase | CoA + 7-Methyl-3-oxo-6-octenoyl-CoA <=> Acetyl-CoA + 5-Methylhex-4-enoyl-CoA | cytosol | 2.3.1.9, 2.3.1.16 | KDHFCO_04870 | -
rxn07884_c0: 3-methylcrotonyl-CoA:acetyl-CoA C-acyltransferase | CoA + 5-Methyl-3-oxo-4-hexenoyl-CoA <=> H+ + Acetyl-CoA + Dimethylacryloyl-CoA | cytosol | 2.3.1.9, 2.3.1.16 | KDHFCO_04870 | -
rxn03288_c0: acetyl-CoA C-acyltransferase, putative / 3-ketoacyl-CoA thiolase, putative | CoA + 3alpha,7alpha-Dihydroxy-5beta-24-oxocholestanoyl-CoA => Propionyl-CoA + Chenodeoxyglycocholoyl-CoA | cytosol | 2.3.1.9, 2.3.1.16 | KDHFCO_04870 | -
rxn08767_c0: 3-ketoacyl-CoA thiolase | CoA + 3-Oxostearoyl-CoA => H+ + Acetyl-CoA + Palmitoyl-CoA | cytosol | 2.3.1.9, 2.3.1.16 | KDHFCO_04870 | -